One subsystem of 1572656.0 (lanl/friendlyNets), a genome-scale metabolic model of Ruminococcaceae bacterium CPB6: 11 reactions and 7 genes.
The model file names no subsystems; reactions are grouped by the subsystem or pathway that their identifiers have in BiGG, VMH, KEGG or MetaCyc, so a group may be only a fragment of its pathway.

- apo-ACP + CoA <=> Adenosine 3-5-bisphosphate + ACP in the cytosol. CoA:apo-[acyl-carrier-protein] pantetheinephosphotransferase (EC 2.7.8.-, 2.7.8.7), encoded by WP_086036892.1.
- PAN + ATP => ADP + H+ + 4-phosphopantothenate in the cytosol. ATP:pantothenate 4'-phosphotransferase (EC 2.7.1.33), encoded by WP_086036808.1.
- CTP + L-Cysteine + 4-phosphopantothenate => (R)-4'-Phosphopantothenoyl-L-cysteine + PPi + CMP + 2 H+ in the cytosol. (R)-4'-Phosphopantothenate:L-cysteine ligase (EC 6.3.2.5), encoded by WP_086036807.1.
- H+ + (R)-4'-Phosphopantothenoyl-L-cysteine => CO2 + Phosphopantetheine in the cytosol. N-[(R)-4'-Phosphopantothenoyl]-L-cysteine carboxy-lyase (EC 4.1.1.36), encoded by WP_086036807.1.
- Phosphopantetheine + ATP => Dephospho-CoA + PPi in the cytosol. ATP:pantetheine-4'-phosphate adenylyltransferase (EC 2.7.7.3), encoded by WP_086036449.1.
- ATP + L-Cysteine + 4-phosphopantothenate => PPi + AMP + 2 H+ + (R)-4'-Phosphopantothenoyl-L-cysteine in the cytosol. (R)-4'-Phosphopantothenate:L-cysteine ligase (EC 6.3.2.5, 6.3.2.51), encoded by WP_086036807.1.
- N-Pantothenoylcysteine + ATP => ADP + H+ + (R)-4'-Phosphopantothenoyl-L-cysteine in the cytosol. ATP:pantothenate 4'-phosphotransferase (EC 2.7.1.33), encoded by WP_086036808.1.
- Pantetheine + ATP => ADP + H+ + Phosphopantetheine in the cytosol. ATP:pantothenate 4'-phosphotransferase (EC 2.7.1.33, 2.7.1.34), encoded by WP_086036808.1.
- ALCTT + NADPH + H+ <=> NADP + 2,3-Dihydroxy-isovalerate in the cytosol. 2,3-Dihydroxy-3-methylbutanoate:NADP+ oxidoreductase (isomerizing) (EC 1.1.1.86), encoded by WP_086036694.1.
- 2,3-Dihydroxy-isovalerate => 3-Methyl-2-oxobutanoate + H2O in the cytosol. 2,3-Dihydroxy-3-methylbutanoate hydro-lyase (EC 4.2.1.9), encoded by WP_086035772.1.
- H2O + 3-Methyl-2-oxobutanoate + 5-10-Methylenetetrahydrofolate <=> 2-Dehydropantoate + Tetrahydrofolate in the cytosol. 5,10-Methylenetetrahydrofolate:3-methyl-2-oxobutanoate hydroxymethyltransferase (EC 2.1.2.11), encoded by WP_086035149.1.

Genes: WP_086036807.1, WP_086035772.1, WP_086036449.1, WP_086036892.1, WP_086036808.1, WP_086035149.1, WP_086036694.1

Subsystem: Pantothenate and CoA biosynthesis